Pyrimidine catabolism in Escherichia coli UM146
Subsystem of AGORA2 Escherichia coli UM146, a genome-scale metabolic model of Escherichia coli UM146, version 2.01. It holds 12 reactions and 10 genes.

1. Cytosine Deaminase, EC 3.5.4.1
   cytosine + H2O + H+ -> Ammonium + uracil  (cytosol)
   Genes: UM146_RS16165
   Rhea 20608; KEGG R00974; MetaNetX MNXR96927

2. Pyrimidine-Nucleoside Phosphorylase (Uracil), EC 2.4.2.2, 2.4.2.3
   phosphate + Uridine <-> alpha-D-Ribose 1-phosphate + uracil  (cytosol)
   Genes: UM146_RS20110
   Rhea 24391; KEGG R01876; MetaNetX MNXR103377

3. DUTP Diphosphatase, EC 3.6.1.-, 3.6.1.23, 3.6.1.9
   dUTP + H2O -> dUMP + H+ + Diphosphate  (cytosol)
   Genes: UM146_RS19020
   Rhea 10251; KEGG R02100; MetaNetX MNXR97822

4. 5-Nucleotidase (dUMP), EC 3.1.3.5, 3.1.3.89
   dUMP + H2O -> Deoxyuridine + phosphate  (cytosol)
   Genes: (UM146_RS20705 or UM146_RS20715 or UM146_RS20700 or UM146_RS15535) or UM146_RS02925
   Rhea 29358; KEGG R02102; MetaNetX MNXR102028

5. 5-Methylcytosine aminohydrolase, EC 3.5.4.1
   5-Methylcytosine + H2O + H+ -> Ammonium + Thymine  (cytosol)
   Genes: UM146_RS16165
   MetaNetX MNXR83288

6. Thymidine Phosphorylase, EC 2.4.2.2, 2.4.2.4
   phosphate + Thymidine <-> 2-Deoxy-D-ribose 1-phosphate + Thymine  (cytosol)
   Genes: UM146_RS23490
   KEGG R01570; MetaNetX MNXR104887

7. 5-Nucleotidase (UMP), EC 3.1.3.5
   H2O + UMP -> phosphate + Uridine  (cytosol)
   Genes: UM146_RS20715 or UM146_RS20705 or UM146_RS15535 or UM146_RS20700
   Rhea 29362; KEGG R00963; MetaNetX MNXR102032

8. 5-Nucleotidase (dCMP), EC 3.1.3.5, 3.1.3.89
   dCMP + H2O -> Deoxycytidine + phosphate  (cytosol)
   Genes: UM146_RS15535 or UM146_RS20700 or UM146_RS20715 or UM146_RS20705
   Rhea 29366; KEGG R01664; MetaNetX MNXR102033

9. Deoxycytidine Deaminase, EC 3.5.4.5
   Deoxycytidine + H2O + H+ -> Deoxyuridine + Ammonium  (cytosol)
   Genes: UM146_RS06285
   Rhea 13436; KEGG R02485; MetaNetX MNXR97207

10. 5-Nucleotidase (CMP), EC 3.1.3.5, 3.1.3.91
   CMP + H2O -> Cytidine + phosphate  (cytosol)
   Genes: UM146_RS15535 or UM146_RS20700 or UM146_RS20715 or UM146_RS20705
   Rhea 29370; KEGG R00511; MetaNetX MNXR102034

11. Cytidine Deaminase, EC 3.5.4.5
   Cytidine + H2O + H+ -> Ammonium + Uridine  (cytosol)
   Genes: UM146_RS06285
   Rhea 16072; KEGG R01878; MetaNetX MNXR97039

12. 5-Nucleotidase (dTMP), EC 3.1.3.35, 3.1.3.5, 3.1.3.89
   dTMP + H2O -> phosphate + Thymidine  (cytosol)
   Genes: UM146_RS15535 or UM146_RS20700 or UM146_RS20715 or UM146_RS20705
   Rhea 11083; KEGG R01569; MetaNetX MNXR102035